One subsystem of AGORA2 Enterococcus faecalis ERV85, a genome-scale metabolic model of Enterococcus faecalis ERV85, version 2.01: 13 reactions and 20 genes.

1. Amide hydrolase
   Amide + Water <=> R total + Ammonium  (cytosol)
   Genes: HMPREF1342_RS17035 or HMPREF1342_RS06230

2. cyclic 2,3-diphosphoglycerate synthase
   2,3-bisphosphonato-D-glycerate(5-) + ATP + proton <=> ADP + Cyclic 2,3-bisphospho-D-glycerate + hydrogenphosphate  (cytosol)
   Genes: WP_002367570.1 or HMPREF1342_RS10300

3. D-Glyceraldehyde 3-phosphate phosphatase
   L-arginine + Glyceraldehyde 3-phosphate <=> proton + L-N2-(2-Carboxyethyl)arginine + hydrogenphosphate  (cytosol)
   Genes: WP_002357969.1 or HMPREF1342_RS09695 or WP_002356562.1 or HMPREF1342_RS06105

4. Carboxylic Acid Dissociation, EC 4.2.1.1
   Carbon dioxide + Water <=> proton + Bicarbonate  (cytosol)
   Genes: WP_002381850.1
   MetaNetX MNXR2856

5. S-Adenosyl-L-Methionine:tRNA Guanine N7-Methyltransferase;, EC 2.1.1.33
   tRNA-Containing-N7-Methylguanine + S-Adenosyl-L-homocysteine + proton <=> tRNA-Guanine + S-Adenosyl-L-methionine  (cytosol)
   Genes: WP_025188621.1 or WP_002387062.1
   Rhea 42711; KEGG R00600

6. alcohol:NAD+ oxidoreductase
   2-Hydroxymethylnaphthalene + Nicotinamide adenine dinucleotide <=> 2-Naphthaldehyde + proton + Nicotinamide adenine dinucleotide - reduced  (cytosol)
   Genes: HMPREF1342_RS12315 or WP_002418926.1 or HMPREF1342_RS06560 or HMPREF1342_RS15740 or WP_002359028.1

7. alcohol:NAD+ oxidoreductase
   1-Hydroxymethylnaphthalene + Nicotinamide adenine dinucleotide <=> 1-Naphthaldehyde + proton + Nicotinamide adenine dinucleotide - reduced  (cytosol)
   Genes: HMPREF1342_RS15740 or WP_002359028.1 or HMPREF1342_RS12315 or WP_002418926.1 or HMPREF1342_RS06560

8. primary_alcohol:NAD+ oxidoreductase
   Primary alcohol + Nicotinamide adenine dinucleotide <=> Aldehyde + proton + Nicotinamide adenine dinucleotide - reduced  (cytosol)
   Genes: WP_002418926.1 or HMPREF1342_RS12315 or HMPREF1342_RS06560 or WP_002359028.1 or HMPREF1342_RS15740

9. [Acetyl-CoA carboxylase] phosphate phosphohydrolase
   [Acetyl-CoA carboxylase] phosphate + Water <=> [Acetyl-CoA carboxylase] + proton + hydrogenphosphate  (cytosol)
   Genes: WP_002383276.1

10. Peroxidase (Multiple Substrates), EC 1.11.1.21, 1.11.1.6, 1.11.1.7
   Hydrogen peroxide + methanol => formaldehyde + 2 Water  (cytosol)
   Genes: HMPREF1342_RS15565 or WP_002379460.1
   Rhea 30694; KEGG R00602; MetaNetX MNXR103159

11. Secondary_alcohol:NAD+ oxidoreductase
   Secondary alcohol + Nicotinamide adenine dinucleotide <=> proton + Ketone + Nicotinamide adenine dinucleotide - reduced  (cytosol)
   Genes: HMPREF1342_RS15740 or WP_002359028.1 or HMPREF1342_RS06560 or WP_002418926.1 or HMPREF1342_RS12315

12. CTP:D-Tagatose 6-Phosphate 1-Phosphotransferase
   D-tagatofuranose 6-phosphate(2-) + CTP <=> D-tagatofuranose 1,6-bisphosphate(4-) + CDP + proton  (cytosol)
   Genes: HMPREF1342_RS13490
   MetaNetX MNXR105355

13. ITP:D-Tagatose 6-Phosphate 1-Phosphotransferase
   D-tagatofuranose 6-phosphate(2-) + ITP(3-) <=> D-tagatofuranose 1,6-bisphosphate(4-) + proton + IDP(3-)  (cytosol)
   Genes: HMPREF1342_RS13490
   MetaNetX MNXR105356

Subsystem: Miscellaneous